One subsystem of 2775506928_genes (wtscott31/megasphaera-mjr8396c-gem), a genome-scale metabolic model of an organism or community that the file does not name: 5 reactions and 3 genes.

1. acetaldehyde:NAD+ oxidoreductase (CoA-acetylating), EC 1.2.1.10
   NAD + CoA + Acetaldehyde ⇌ H+ + NADH + Acetyl-CoA  (cytosol)
   Genes: 2776381499

2. D-Ribose 1,5-phosphomutase, EC 5.4.2.2
   Ribose 1-phosphate ⇌ ribose-5-phosphate  (cytosol)
   Genes: 2776381848 or 2776382199

3. butanal:NAD+ oxidoreductase (CoA-acylating), EC 1.2.1.10
   NAD + CoA + Butanal ⇌ H+ + NADH + Butyryl-CoA  (cytosol)
   Genes: 2776381499

4. 2-Deoxy-D-ribose 1-phosphate 1,5-phosphomutase, EC 5.4.2.7
   deoxyribose-1-phosphate ⇌ deoxyribose-5-phosphate  (cytosol)
   Genes: 2776381848

5. D-Ribose 1,5-phosphomutase, EC 5.4.2.2
   Ribose 1-phosphate ⇌ alpha-D-Ribose 5-phosphate  (cytosol)
   Genes: 2776381848 or 2776382199

Subsystem: 2'-deoxy-alpha-D-ribose 1-phosphate degradation